One subsystem of iAO358 (areias03/tmCOM), a genome-scale metabolic model of an organism or community that the file does not name: 3 reactions.

reaction | equation | compartment | EC | gene rule | PMID
lump | glycerol 3-phosphate + 15 H2O + 15 phosphatidylglycerol => 15 diacylglycerol + (glycerol phosphate)(16) | cytoplasm | - | - | -
lump | 6.08 D-alanine + 9.76 UDP-galactose + (glycerol phosphate)(16) => D-alanyl-D-galactosyl-poly(glycerol phosphate) + 9.76 UDP | cytoplasm | - | - | -
lump | D-alanyl-D-galactosyl-poly(glycerol phosphate) + diglucosyl diacylglycerol => H2O + LTA | cytoplasm | - | - | -

Subsystem: Lipoteichoic Acid